One subsystem of AGORA2 Enterococcus saccharolyticus ATCC 43076, a genome-scale metabolic model of Enterococcus saccharolyticus ATCC 43076, version 2.01: 9 reactions and 11 genes.

1. N-acetylglutamate synthase, EC 2.3.1.1
   Acetyl-CoA + L-glutamate => N-acetyl-L-glutamate(2-) + CoA + H+  (cytosol)
   Genes: 1139996.4.2021_19_1.peg or 1139996.4.2021_19_1.peg
   MetaNetX MNXR30582

2. Acetylornithine deacetylase, reversible, EC 3.5.1.14, 3.5.1.16
   N(2)-acetyl-L-ornithine + H2O <=> Acetate + Ornithine  (cytosol)
   Genes: 1139996.4.2023_8.peg or 1139996.4.242_8.peg
   MetaNetX MNXR30607

3. Glycine Amidinotransferase, Cytosolic, EC 2.1.4.1
   L-arginine + Glycine <=> guanidinoacetic acid + Ornithine  (cytosol)
   Genes: I572_RS03245
   MetaNetX MNXR100312

4. ornithine carbamoyltransferase, EC 2.1.3.3
   Carbamoyl phosphate + Ornithine <=> L-citrulline + H+ + phosphate  (cytosol)
   Genes: 1139996.4.2019_21.peg
   MetaNetX MNXR51003

5. L Citrulline N5 carbamoyldihydrolase
   L-citrulline + H2O + 2 H+ => CO2 + Ammonium + Ornithine  (cytosol)
   Genes: I572_RS05715

6. Ornithine Decarboxylase, EC 4.1.1.17
   H+ + Ornithine => CO2 + Putrescine  (cytosol)
   Genes: WP_016175825.1 or I572_RS12065
   Rhea 22967; KEGG R00670; MetaNetX MNXR102209

7. Spermidine Synthase, EC 2.5.1.16
   S-Adenosylmethioninamine + Putrescine => 5-Methylthioadenosine + H+ + Spermidine  (cytosol)
   Genes: I572_RS02165 or WP_016173866.1
   KEGG R01920; MetaNetX MNXR95860

8. N-acetyl-g-glutamyl-phosphate reductase, EC 1.2.1.38
   2-acetamido-5-oxopentanoate + NADP+ + phosphate <=> N-acetyl-L-gamma-glutamyl phosphate(3-) + H+ + NADPH  (cytosol)
   Genes: 1139996.4.2020_5.peg
   MetaNetX MNXR571

9. L-Glutamate 5-Semialdehyde Dehydratase (Spontaneous)
   L-Glutamate 5-semialdehyde => 1-Pyrroline-5-carboxylate + H2O + H+  (cytosol)
   Rhea 28237; KEGG R03314; MetaNetX MNXR99897

Subsystem: Urea cycle